One subsystem of Liners_draftGEM_v4 (V-Varga/Vaginomics__GEMs_MCMM), a genome-scale metabolic model of an organism or community that the file does not name: 8 reactions.

reaction | equation | compartment | EC | gene rule | PMID
rxn04059 | 16_Epivellosimine ⇌ Vellosimine | system | - | - | -
rxn04076 | Strictosidine_aglycone ⇌ Dialdehyde | system | - | - | -
rxn04077 | H + Dialdehyde ⇌ H2O + 4 21 Dehydrocorynantheine aldehyde | system | - | - | -
rxn04057 | 4 21 Dehydrocorynantheine aldehyde ⇌ 4 21 Dehydrogeissoschizine | system | - | - | -
rxn04078 | 4 21 Dehydrogeissoschizine ⇌ Cathenamine | system | - | - | -
R12091 | H + Dihydrochanoclavine I aldehyde ⇌ H2O + 6 8 Dimethyl 6 7 didehydroergoline | system | - | - | -
R12094 | H + Chanoclavine I aldehyde ⇌ H2O + 6 8 Dimethyl 6 7 8 9 tetradehydroergoline | system | - | - | -
R12829 | Paspalic_acid ⇌ Lysergic_acid | system | - | - | -

Subsystem: Indole alkaloid biosynthesis